One subsystem of AGORA2 Escherichia coli TW07945, a genome-scale metabolic model of Escherichia coli TW07945, version 2.01: 3 reactions and 1 gene.

1. Myo-Inositol 1-Phosphatase, EC 3.1.3.25
   H2O + 1D-myo-inositol 1-phosphate(2-) => myo-inositol + phosphate  (cytosol)
   Genes: ECTW07945_RS09365

2. Myo-Inositol 3-Phosphatase, EC 3.1.3.25
   H2O + 1D-myo-inositol 3-phosphate(2-) => myo-inositol + phosphate  (cytosol)
   Genes: ECTW07945_RS09365

3. Myo-Inositol 4-Phosphatase, EC 3.1.3.25
   H2O + 1D-myo-inositol 4-phosphate(2-) => myo-inositol + phosphate  (cytosol)
   Genes: ECTW07945_RS09365

Subsystem: Inositol phosphate metabolism